Heme degradation in Homo sapiens
Subsystem of blankName (saracardoso/Metabolic_Models), a genome-scale metabolic model of Homo sapiens. It holds 3 reactions and 3 genes.

1. Heme Oxygenase 1, EC 1.14.99.3
   5 H+ + heme + 3 NADPH + 3 O2 → biliverdin + CO + Fe2+ + 3 H2O + 3 NADP+  (cytosol)
   Genes: HMOX1 or HMOX2
   Evidence: PMID 16356137

2. Bilirubin Di-Glucuronide Production
   bilirubin-monoglucuronoside + UDP-glucuronate → bilirubin-bisglucuronoside + UDP  (endoplasmic reticulum)
   Genes: UGT1A8
   Evidence: PMID 6806320, 19880533 Closed in the default model.

3. UDP-Glucuronosyltransferase 1-10 Precursor, Cytosol
   bilirubin + UDP-glucuronate → bilirubin-monoglucuronoside + UDP  (cytosol)
   Evidence: PMID 21749716 Closed in the default model.

Genes: HMOX1, HMOX2, UGT1A8